Microbacterium_sp__Leaf320_SEED_model (roschlec/phdproject): Fatty Acid Degradation
Organism: Microbacterium sp. Leaf320
6 reactions and 17 genes.
The model file names no subsystems; reactions are grouped by the subsystem or pathway that their identifiers have in BiGG, VMH, KEGG or MetaCyc, so a group may be only a fragment of its pathway.

- NAD + (S)-3-Hydroxybutyryl-CoA ⇌ NADH + H+ + Acetoacetyl-CoA in the cytosol_0. (S)-3-Hydroxybutanoyl-CoA:NAD+ oxidoreductase (EC 1.1.1.211, 1.1.1.35), encoded by (unknown gene and (fig|1736334.4.peg.1846 or fig|1736334.4.peg.3553 or fig|1736334.4.peg.693 or fig|1736334.4.peg.196)) or (fig|1736334.4.peg.1846 or fig|1736334.4.peg.3553 or fig|1736334.4.peg.693 or fig|1736334.4.peg.196).
- 2 Acetyl-CoA ⇌ CoA + Acetoacetyl-CoA in the cytosol_0. Acetyl-CoA:acetyl-CoA C-acetyltransferase (EC 2.3.1.9), encoded by (fig|1736334.4.peg.668 or fig|1736334.4.peg.3554 or fig|1736334.4.peg.198 or fig|1736334.4.peg.1924 or fig|1736334.4.peg.3386) or (fig|1736334.4.peg.3386 or fig|1736334.4.peg.1924 or fig|1736334.4.peg.198 or fig|1736334.4.peg.668).
- NAD + 1-Alcohol ⇌ NADH + H+ + RCHO in the cytosol_0. primary_alcohol:NAD+ oxidoreductase (EC 1.1.1.1, 1.1.1.71), encoded by fig|1736334.4.peg.973 or fig|1736334.4.peg.2167 or fig|1736334.4.peg.2589.
- (S)-3-Hydroxybutyryl-CoA ⇌ (R)-3-Hydroxybutanoyl-CoA in the cytosol_0. (S)-3-Hydroxybutanoyl-CoA 3-epimerase (EC 5.1.2.3), encoded by fig|1736334.4.peg.3553 or fig|1736334.4.peg.3553.
- (S)-3-Hydroxybutyryl-CoA ⇌ H2O + Crotonyl-CoA in the cytosol_0. (S)-3-Hydroxybutanoyl-CoA hydro-lyase (EC 4.2.1.-, 4.2.1.17, 4.2.1.55), encoded by fig|1736334.4.peg.197 or fig|1736334.4.peg.15 or fig|1736334.4.peg.183 or fig|1736334.4.peg.3553 or fig|1736334.4.peg.1931.
- Crotonyl-CoA + FADH2 → FAD + H+ + Butyryl-CoA in the cytosol_0. Butanoyl-CoA:oxygen 2-oxidoreductase (EC 1.3.3.6, 1.3.8.1, 1.3.99.-), encoded by fig|1736334.4.peg.824.